Tryptophan metabolism in Lactiplantibacillus plantarum UCMA 3037
Subsystem of Lactobacillus plantarum UCMA 3037 (Tjmoutinho/Lactobacillus), a genome-scale metabolic model of Lactiplantibacillus plantarum UCMA 3037. It holds 3 reactions and 2 genes.
The model file names no subsystems; reactions are grouped by the subsystem or pathway that their identifiers have in BiGG, VMH, KEGG or MetaCyc, so a group may be only a fragment of its pathway.

- H2O + NADP + 5-(2'-Formylethyl)-4,6-dihydroxypicolinate <-> NADPH + 2 H+ + 5-(2'-Carboxyethyl)-4,6-dihydroxypicolinate in the cytosol. rxn03366 (EC 1.2.1.-), encoded by 1284223_._3_._peg_._2943.
- H2O + NAD + 5-(2'-Formylethyl)-4,6-dihydroxypicolinate <-> NADH + 2 H+ + 5-(2'-Carboxyethyl)-4,6-dihydroxypicolinate in the cytosol. rxn03365 (EC 1.2.1.-), encoded by 1284223_._3_._peg_._2943.
- H2O + Indole-3-acetamide -> NH3 + Indoleacetate in the cytosol. Indole-3-acetamide amidohydrolase (EC 3.5.1.4), encoded by 1284223_._3_._peg_._2770.

Genes: 1284223_._3_._peg_._2943, 1284223_._3_._peg_._2770